Microbial metabolism in diverse environments - Halorientalis sp. IM1011 (part 2 of 2)
KEGG pathway hali01120
Organism: Halorientalis sp. IM1011 (Prokaryotes > Archaea > Methanobacteriota > Halorientalis)
Genes are placed on KEGG's reference pathway by orthology. The organism may not use every step.

Further reactions:
  Nitrate <=> Nitrite. Nitrate + Hydroquinone <=> Nitrite + Quinone + H2O (R09497, EC 1.7.5.1). Catalysed by nitrate reductase / nitrite oxidoreductase, alpha subunit: BV210_14740, BV210_15330; nitrate reductase / nitrite oxidoreductase, beta subunit: BV210_14745, BV210_15325.
  Thiosulfate <=> Tetrathionate. 2 Thiosulfate + 2 Ferricytochrome c <=> Tetrathionate + 2 Ferrocytochrome c (R00029, EC 1.8.2.2). Catalysed by thiosulfate dehydrogenase: BV210_07510.
  Thiosulfate <=> Sulfate. Thiosulfate + 5 H2O + 8 Ferricytochrome c <=> 2 Sulfate + 8 Ferrocytochrome c + 10 H+ (R10151). Catalysed by S-sulfosulfanyl-L-cysteine sulfohydrolase: BV210_00580.
  (Z)-But-2-ene-1,2,3-tricarboxylate <=> (2S,3R)-3-Hydroxybutane-1,2,3-tricarboxylate. (2S,3R)-3-Hydroxybutane-1,2,3-tricarboxylate <=> (Z)-But-2-ene-1,2,3-tricarboxylate + H2O (R04425, EC 4.2.1.99). Catalysed by aconitate hydratase A / 2-methylisocitrate dehydratase: BV210_07760.
  Nitric oxide <=> Nitrous oxide. 2 Nitric oxide + 2 Ferrocytochrome c + 2 H+ <=> Nitrous oxide + 2 Ferricytochrome c + H2O (R00294, EC 1.7.2.5). Catalysed by nitric oxide reductase subunit B: BV210_12215.
  Acetaldehyde <=> Acetate. Acetaldehyde + NAD+ + H2O <=> Acetate + NADH + H+ (R00710, EC 1.2.1.3). Catalysed by aldehyde dehydrogenase (NAD+): BV210_04335, BV210_11150, BV210_14440, BV210_17450.
  Acetate <=> Acetyl-CoA. ATP + Acetate + CoA <=> ADP + Acetyl-CoA + Orthophosphate (R00229, EC 6.2.1.13). Catalysed by acetate---CoA ligase (ADP-forming): BV210_17455.
  Succinate <=> Succinyl-CoA. Succinyl-CoA + Acetate <=> Acetyl-CoA + Succinate (R10343, EC 2.8.3.18). Catalysed by succinyl-CoA:acetate CoA-transferase: BV210_04040.
  Pyruvate <=> Phosphoenolpyruvate. ATP + Pyruvate <=> ADP + Phosphoenolpyruvate (R00200, EC 2.7.1.40). Catalysed by pyruvate kinase: BV210_12375.
  Phosphoenolpyruvate <=> Enolpyruvoyl-2-diphospho-5'-guanosine. Phosphoenolpyruvate + GTP <=> Enolpyruvoyl-2-diphospho-5'-guanosine + Diphosphate (R12646, EC 2.7.7.105). Catalysed by 2-phospho-L-lactate/phosphoenolpyruvate guanylyltransferase: BV210_12055.
  Enolpyruvoyl-2-diphospho-5'-guanosine + 7,8-Didemethyl-8-hydroxy-5-deazariboflavin <=> Dehydro coenzyme F420-0. Enolpyruvoyl-2-diphospho-5'-guanosine + 7,8-Didemethyl-8-hydroxy-5-deazariboflavin <=> GMP + Dehydro coenzyme F420-0 (R12648, EC 2.7.8.28). Catalysed by LPPG:FO 2-phospho-L-lactate transferase: BV210_16050.
  Pyruvate <=> Acetyl-CoA. Pyruvate + CoA + NAD+ <=> Acetyl-CoA + CO2 + NADH + H+ (R00209, EC 1.2.1.104). Catalysed by pyruvate dehydrogenase E1 component subunit alpha: BV210_00695, BV210_10065; pyruvate dehydrogenase E1 component subunit beta: BV210_10060; dihydrolipoyl dehydrogenase: BV210_10040; pyruvate dehydrogenase E2 component (dihydrolipoyllysine-residue acetyltransferase): BV210_10055.
  Succinate semialdehyde <=> Succinate. Succinate semialdehyde + NAD+ + H2O <=> Succinate + NADH + H+ (R00713, EC 1.2.1.16). Catalysed by succinate-semialdehyde dehydrogenase / glutarate-semialdehyde dehydrogenase: BV210_02105.
  Succinate semialdehyde <=> Succinate. Succinate semialdehyde + NADP+ + H2O <=> Succinate + NADPH + H+ (R00714, EC 1.2.1.16, 1.2.1.79). Catalysed by succinate-semialdehyde dehydrogenase / glutarate-semialdehyde dehydrogenase: BV210_02105.
  (S)-3-Hydroxybutanoyl-CoA <=> Acetoacetyl-CoA. (S)-3-Hydroxybutanoyl-CoA + NADP+ <=> Acetoacetyl-CoA + NADPH + H+ (R01976, EC 1.1.1.157). Catalysed by 3-hydroxybutyryl-CoA dehydrogenase: BV210_01400, BV210_16895.
  L-Glutamate <=> L-Glutamine. 2 L-Glutamate + 2 Oxidized ferredoxin <=> L-Glutamine + 2-Oxoglutarate + 2 Reduced ferredoxin + 2 H+ (R00021, EC 1.4.7.1). Catalysed by glutamate synthase (ferredoxin): BV210_03985.
  L-Glutamate <=> 2-Oxoglutarate. L-Glutamate + NAD+ + H2O <=> 2-Oxoglutarate + Ammonia + NADH + H+ (R00243, EC 1.4.1.3). Catalysed by glutamate dehydrogenase (NAD(P)+): BV210_01775, BV210_12280.
  2-Oxoglutarate <=> Succinyl-CoA. 2-Oxoglutarate + CoA + NAD+ <=> Succinyl-CoA + CO2 + NADH + H+ (R08549, EC 1.2.1.105). Catalysed by dihydrolipoyl dehydrogenase: BV210_10040.
  4-Aminobutanoate <=> Succinate semialdehyde. 4-Aminobutanoate + 2-Oxoglutarate <=> Succinate semialdehyde + L-Glutamate (R01648, EC 2.6.1.19). Catalysed by 4-aminobutyrate aminotransferase: BV210_15785.
  L-Glutamate <=> L-Glutamyl-tRNA(Glu). tRNA(Glu) + L-Glutamate + ATP <=> L-Glutamyl-tRNA(Glu) + Diphosphate + AMP (R05578, EC 6.1.1.17). Catalysed by glutamyl-tRNA synthetase: BV210_01215.
  L-Glutamyl-tRNA(Glu) <=> (S)-4-Amino-5-oxopentanoate. L-Glutamyl-tRNA(Glu) + NADPH + H+ <=> (S)-4-Amino-5-oxopentanoate + tRNA(Glu) + NADP+ (R04109, EC 1.2.1.70). Catalysed by glutamyl-tRNA reductase: BV210_13480.
  (S)-4-Amino-5-oxopentanoate <=> 5-Aminolevulinate. 5-Aminolevulinate <=> (S)-4-Amino-5-oxopentanoate (R02272, EC 5.4.3.8). Catalysed by glutamate-1-semialdehyde 2,1-aminomutase: BV210_07265.
  5-Aminolevulinate <=> Porphobilinogen. 2 5-Aminolevulinate <=> Porphobilinogen + 2 H2O (R00036, EC 4.2.1.24). Catalysed by porphobilinogen synthase: BV210_07325.
  Porphobilinogen <=> Hydroxymethylbilane. 4 Porphobilinogen + H2O <=> Hydroxymethylbilane + 4 Ammonia (R00084, EC 2.5.1.61). Catalysed by hydroxymethylbilane synthase: BV210_09030.
  Hydroxymethylbilane <=> Uroporphyrinogen III. Hydroxymethylbilane <=> Uroporphyrinogen III + H2O (R03165, EC 4.2.1.75). Catalysed by uroporphyrinogen-III synthase: BV210_09020.
  Uroporphyrinogen III <=> Precorrin 2. 2 S-Adenosyl-L-methionine + Uroporphyrinogen III <=> 2 S-Adenosyl-L-homocysteine + Precorrin 2 (R03194, EC 2.1.1.107). Catalysed by uroporphyrin-III C-methyltransferase: BV210_09025.
  Isocitrate <=> Glyoxylate. Isocitrate <=> Succinate + Glyoxylate (R00479, EC 4.1.3.1). Catalysed by isocitrate/methylisocitrate lyase: BV210_07625.
  3-Phospho-D-glycerate <=> 3-Phosphonooxypyruvate. 3-Phospho-D-glycerate + NAD+ <=> 3-Phosphonooxypyruvate + NADH + H+ (R01513, EC 1.1.1.95). Catalysed by D-3-phosphoglycerate dehydrogenase / 2-oxoglutarate reductase: BV210_08040.
  D-Glyceraldehyde 3-phosphate <=> 3-Phospho-D-glycerate. D-Glyceraldehyde 3-phosphate + NADP+ + H2O <=> 3-Phospho-D-glycerate + NADPH + H+ (R01058, EC 1.2.1.90). Catalysed by glyceraldehyde-3-phosphate dehydrogenase [NAD(P)+]: BV210_12380.
  D-Glyceraldehyde 3-phosphate <=> 3-Phospho-D-glycerate. D-Glyceraldehyde 3-phosphate + NAD+ + H2O <=> 3-Phospho-D-glycerate + NADH + H+ (R10860, EC 1.2.1.90). Catalysed by glyceraldehyde-3-phosphate dehydrogenase [NAD(P)+]: BV210_12380.
  D-Ribose 5-phosphate <=> 5-Phospho-alpha-D-ribose 1-diphosphate. ATP + D-Ribose 5-phosphate <=> AMP + 5-Phospho-alpha-D-ribose 1-diphosphate (R01049, EC 2.7.6.1). Catalysed by ribose-phosphate pyrophosphokinase: BV210_07245.
  L-Serine <=> O-Acetyl-L-serine. L-Serine + Acetyl-CoA <=> O-Acetyl-L-serine + CoA (R00586, EC 2.3.1.30). Catalysed by serine O-acetyltransferase: BV210_15535.
  Hydrogen sulfide + O-Acetyl-L-serine <=> Acetate + L-Cysteine. O-Acetyl-L-serine + Hydrogen sulfide <=> L-Cysteine + Acetate (R00897, EC 2.5.1.47). Catalysed by cysteine synthase: BV210_08865, BV210_16520.
  L-Serine <=> 5,10-Methylenetetrahydromethanopterin. L-Serine + 5,6,7,8-Tetrahydromethanopterin <=> 5,10-Methylenetetrahydromethanopterin + Glycine + H2O (R09099, EC 2.1.2.1). Catalysed by glycine hydroxymethyltransferase: BV210_15665.
  2-Phospho-D-glycerate <=> 3-Phospho-D-glycerate (R01518, EC 5.4.2.11, 5.4.2.12). Catalysed by 2,3-bisphosphoglycerate-independent phosphoglycerate mutase: BV210_12480; 2,3-bisphosphoglycerate-dependent phosphoglycerate mutase: BV210_09770.
  alpha-D-Glucose 6-phosphate <=> beta-D-Fructose 6-phosphate (R02740, EC 5.3.1.9). Catalysed by glucose-6-phosphate isomerase: BV210_11100.
  Formate <=> CO2. Formate + Coenzyme F420 <=> CO2 + Reduced coenzyme F420 (R10797, EC 1.17.98.3). Catalysed by formate dehydrogenase (coenzyme F420) alpha subunit: BV210_11270.
  2,3-Dihydroxytoluene <=> 2-Hydroxy-6-keto-2,4-heptadienoate. 2,3-Dihydroxytoluene + Oxygen <=> 2-Hydroxy-6-keto-2,4-heptadienoate (R04089, EC 1.13.11.2). Catalysed by catechol 2,3-dioxygenase: BV210_03795.
  L-Aspartate 4-semialdehyde <=> (2S,4S)-4-Hydroxy-2,3,4,5-tetrahydrodipicolinate. L-Aspartate 4-semialdehyde + Pyruvate <=> (2S,4S)-4-Hydroxy-2,3,4,5-tetrahydrodipicolinate + H2O (R10147, EC 4.3.3.7). Catalysed by 4-hydroxy-tetrahydrodipicolinate synthase: BV210_04150.
  L-2,4-Diaminobutanoate <=> 1,3-Diaminopropane. L-2,4-Diaminobutanoate <=> 1,3-Diaminopropane + CO2 (R07650, EC 4.1.1.86). Catalysed by L-2,4-diaminobutyrate decarboxylase: BV210_09260.
  3-Oxopimeloyl-CoA <=> Glutaryl-CoA. 3-Oxopimeloyl-CoA + CoA <=> Glutaryl-CoA + Acetyl-CoA (R05586, EC 2.3.1.16). Catalysed by acetyl-CoA acyltransferase: BV210_07205, BV210_07750, BV210_17240.
  Urea <=> HCO3- + Ammonia. Urea + 2 H2O <=> HCO3- + 2 Ammonia (R13420, EC 3.5.1.5). Catalysed by urease subunit alpha: BV210_14045; urease subunit beta: BV210_14050; urease subunit gamma: BV210_14040.
  Ammonia <=> L-Glutamine. ATP + L-Glutamate + Ammonia <=> ADP + Orthophosphate + L-Glutamine (R00253, EC 6.3.1.2). Catalysed by glutamine synthetase: BV210_07450.
  Acrylic acid <=> Acrylamide. Acrylic acid + Ammonia <=> Acrylamide + H2O (R05551, EC 3.5.1.4). Catalysed by amidase: BV210_03665.
  Hydrogen sulfide <=> Polysulfide. n Hydrogen sulfide + n Quinone <=> Polysulfide + n Hydroquinone (R10152, EC 1.8.5.4). Catalysed by sulfide:quinone oxidoreductase: BV210_17095.
  Hydrogen sulfide <=> Sulfur. Hydrogen sulfide + NAD+ <=> Sulfur + NADH + H+ (R10419, EC 1.8.1.18). Catalysed by CoA-dependent NAD(P)H sulfur oxidoreductase: BV210_10285, BV210_17075.
  Hydrogen sulfide <=> Sulfur. Hydrogen sulfide + NADP+ <=> Sulfur + NADPH + H+ (R10438, EC 1.8.1.18). Catalysed by CoA-dependent NAD(P)H sulfur oxidoreductase: BV210_10285, BV210_17075.
  Thiosulfate <=> Sulfite. Thiosulfate + Cyanide ion <=> Sulfite + Thiocyanate (R01931, EC 2.8.1.1). Catalysed by thiosulfate/3-mercaptopyruvate sulfurtransferase: BV210_08200, BV210_08205.
  UDP-glucose <=> UDP-glucuronate. UDP-glucose + H2O + 2 NAD+ <=> UDP-glucuronate + 2 NADH + 2 H+ (R00286, EC 1.1.1.22). Catalysed by UDPglucose 6-dehydrogenase: BV210_11825.
  O-Phospho-L-serine <=> L-Serine. O-Phospho-L-serine + H2O <=> L-Serine + Orthophosphate (R00582, EC 3.1.3.3). Catalysed by phosphoserine phosphatase: BV210_08055.
  Ethanol <=> Acetaldehyde. Ethanol + NAD+ <=> Acetaldehyde + NADH + H+ (R00754, EC 1.1.1.1). Catalysed by alcohol dehydrogenase, propanol-preferring: BV210_04805, BV210_09195.
  D-Fructose 1-phosphate <=> Glycerone phosphate. D-Fructose 1-phosphate <=> Glycerone phosphate + D-Glyceraldehyde (R02568, EC 4.1.2.13). Catalysed by fructose-bisphosphate aldolase, class I: BV210_16890; fructose-bisphosphate aldolase / 2-amino-3,7-dideoxy-D-threo-hept-6-ulosonate synthase: BV210_04645.
  beta-D-Glucose <=> beta-D-Glucose 6-phosphate. ATP + beta-D-Glucose <=> ADP + beta-D-Glucose 6-phosphate (R01600, EC 2.7.1.2). Catalysed by glucokinase: BV210_12370.
  alpha-D-Glucose <=> alpha-D-Glucose 6-phosphate. ATP + alpha-D-Glucose <=> ADP + alpha-D-Glucose 6-phosphate (R01786, EC 2.7.1.2). Catalysed by glucokinase: BV210_12370.
  D-Glucose 1-phosphate <=> alpha-D-Glucose 6-phosphate (R00959, EC 5.4.2.2). Catalysed by phosphomannomutase / phosphoglucomutase: BV210_08750.
  Benzoyl phosphate <=> Benzoate. Benzoyl phosphate + H2O <=> Benzoate + Orthophosphate (R01421, EC 3.6.1.7). Catalysed by acylphosphatase: BV210_16385.
  Pyridoxine <=> Pyridoxal. Pyridoxine + NADP+ <=> Pyridoxal + NADPH + H+ (R01708, EC 1.1.1.65). Catalysed by pyridoxine 4-dehydrogenase: BV210_06850.
  L-Homoserine <=> O-Phospho-L-homoserine. ATP + L-Homoserine <=> ADP + O-Phospho-L-homoserine (R01771, EC 2.7.1.39). Catalysed by homoserine kinase: BV210_13595.
  O-Phospho-L-homoserine <=> L-Threonine. O-Phospho-L-homoserine + H2O <=> L-Threonine + Orthophosphate (R01466, EC 4.2.3.1). Catalysed by threonine synthase: BV210_03185, BV210_08015.
  L-Homoserine <=> L-Aspartate 4-semialdehyde. L-Homoserine + NAD+ <=> L-Aspartate 4-semialdehyde + NADH + H+ (R01773, EC 1.1.1.3). Catalysed by homoserine dehydrogenase: BV210_06570.
  L-Homoserine <=> L-Aspartate 4-semialdehyde. L-Homoserine + NADP+ <=> L-Aspartate 4-semialdehyde + NADPH + H+ (R01775, EC 1.1.1.3). Catalysed by homoserine dehydrogenase: BV210_06570.
  L-Homoserine <=> O-Succinyl-L-homoserine. Succinyl-CoA + L-Homoserine <=> CoA + O-Succinyl-L-homoserine (R01777, EC 2.3.1.46). Catalysed by homoserine O-acetyltransferase/O-succinyltransferase: BV210_08075.
  N-Succinyl-LL-2,6-diaminoheptanedioate <=> LL-2,6-Diaminoheptanedioate. N-Succinyl-LL-2,6-diaminoheptanedioate + H2O <=> Succinate + LL-2,6-Diaminoheptanedioate (R02734, EC 3.5.1.18). Catalysed by succinyl-diaminopimelate desuccinylase: BV210_04125, BV210_17055, BV210_18695.
  LL-2,6-Diaminoheptanedioate <=> meso-2,6-Diaminoheptanedioate (R02735, EC 5.1.1.7). Catalysed by diaminopimelate epimerase: BV210_04130.
  meso-2,6-Diaminoheptanedioate <=> L-Lysine. meso-2,6-Diaminoheptanedioate <=> L-Lysine + CO2 (R00451, EC 4.1.1.20). Catalysed by diaminopimelate decarboxylase: BV210_04135.
  7-Methyl-3-oxo-6-octenoyl-CoA <=> 5-Methylhex-4-enoyl-CoA + Acetyl-CoA. 7-Methyl-3-oxo-6-octenoyl-CoA + CoA <=> 5-Methylhex-4-enoyl-CoA + Acetyl-CoA (R08091, EC 2.3.1.16). Catalysed by acetyl-CoA acyltransferase: BV210_07205, BV210_07750, BV210_17240.
  5-Methyl-3-oxo-4-hexenoyl-CoA <=> 3-Methylcrotonyl-CoA. 5-Methyl-3-oxo-4-hexenoyl-CoA + CoA <=> 3-Methylcrotonyl-CoA + Acetyl-CoA (R08095, EC 2.3.1.16). Catalysed by acetyl-CoA acyltransferase: BV210_07205, BV210_07750, BV210_17240.
  4-Hydroxyphenylglyoxylate <=> 4-Hydroxybenzaldehyde. 4-Hydroxyphenylglyoxylate <=> 4-Hydroxybenzaldehyde + CO2 (R02672, EC 4.1.1.7). Catalysed by benzoylformate decarboxylase: BV210_16700.
  2,3,4,5-Tetrahydrodipicolinate <=> (2S,4S)-4-Hydroxy-2,3,4,5-tetrahydrodipicolinate. 2,3,4,5-Tetrahydrodipicolinate + NAD+ + H2O <=> (2S,4S)-4-Hydroxy-2,3,4,5-tetrahydrodipicolinate + NADH + H+ (R04198, EC 1.17.1.8). Catalysed by 4-hydroxy-tetrahydrodipicolinate reductase: BV210_04145.
  2,3,4,5-Tetrahydrodipicolinate <=> (2S,4S)-4-Hydroxy-2,3,4,5-tetrahydrodipicolinate. 2,3,4,5-Tetrahydrodipicolinate + NADP+ + H2O <=> (2S,4S)-4-Hydroxy-2,3,4,5-tetrahydrodipicolinate + NADPH + H+ (R04199, EC 1.17.1.8). Catalysed by 4-hydroxy-tetrahydrodipicolinate reductase: BV210_04145.
  2,3,4,5-Tetrahydrodipicolinate <=> N-Succinyl-2-L-amino-6-oxoheptanedioate. Succinyl-CoA + 2,3,4,5-Tetrahydrodipicolinate + H2O <=> CoA + N-Succinyl-2-L-amino-6-oxoheptanedioate (R04365, EC 2.3.1.117). Catalysed by 2,3,4,5-tetrahydropyridine-2,6-dicarboxylate N-succinyltransferase: BV210_04140.
  3-Sulfocatechol <=> 2-Hydroxymuconate. 3-Sulfocatechol + Oxygen + H2O <=> 2-Hydroxymuconate + Sulfite (R07795, EC 1.13.11.2). Catalysed by catechol 2,3-dioxygenase: BV210_03795.
  1,2-Dichloroethane <=> 2-Chloroethanol. 1,2-Dichloroethane + H2O <=> 2-Chloroethanol + Hydrochloric acid (R05284, EC 3.8.1.5). Catalysed by haloalkane dehalogenase: BV210_00625.
  Chloroacetaldehyde <=> Chloroacetic acid. Chloroacetaldehyde + NAD+ + H2O <=> Chloroacetic acid + NADH + H+ (R05286, EC 1.2.1.3). Catalysed by aldehyde dehydrogenase (NAD+): BV210_04335, BV210_11150, BV210_14440, BV210_17450.
  Chloroacetic acid <=> Glycolate. Chloroacetic acid + H2O <=> Glycolate + Hydrochloric acid (R05287, EC 3.8.1.2). Catalysed by 2-haloacid dehalogenase: BV210_07725.
  trans-1,3-Dichloropropene <=> trans-3-Chloro-2-propene-1-ol. trans-1,3-Dichloropropene + H2O <=> trans-3-Chloro-2-propene-1-ol + Hydrochloric acid (R05367, EC 3.8.1.5). Catalysed by haloalkane dehalogenase: BV210_00625.
  trans-3-Chloro-2-propene-1-ol <=> trans-3-Chloroallyl aldehyde. trans-3-Chloro-2-propene-1-ol + NAD+ <=> trans-3-Chloroallyl aldehyde + NADH + H+ (R05233, EC 1.1.1.1). Catalysed by alcohol dehydrogenase, propanol-preferring: BV210_04805, BV210_09195.
  trans-3-Chloroallyl aldehyde <=> trans-3-Chloroacrylic acid. trans-3-Chloroallyl aldehyde + H2O <=> trans-3-Chloroacrylic acid + 2 H+ (R05237, EC 1.2.1.3). Catalysed by aldehyde dehydrogenase (NAD+): BV210_04335, BV210_11150, BV210_14440, BV210_17450.
  cis-1,3-Dichloropropene <=> cis-3-Chloro-2-propene-1-ol. cis-1,3-Dichloropropene + H2O <=> cis-3-Chloro-2-propene-1-ol + Hydrochloric acid (R05368, EC 3.8.1.5). Catalysed by haloalkane dehalogenase: BV210_00625.
  cis-3-Chloro-2-propene-1-ol <=> cis-3-Chloroallyl aldehyde. cis-3-Chloro-2-propene-1-ol + NAD+ <=> cis-3-Chloroallyl aldehyde + NADH + H+ (R05234, EC 1.1.1.1). Catalysed by alcohol dehydrogenase, propanol-preferring: BV210_04805, BV210_09195.
  cis-3-Chloroallyl aldehyde <=> cis-3-Chloroacrylic acid. cis-3-Chloroallyl aldehyde + H2O <=> cis-3-Chloroacrylic acid + 2 H+ (R05238, EC 1.2.1.3). Catalysed by aldehyde dehydrogenase (NAD+): BV210_04335, BV210_11150, BV210_14440, BV210_17450.
  1,3,4,6-Tetrachloro-1,4-cyclohexadiene <=> 2,4,5-Trichloro-2,5-cyclohexadiene-1-ol. 1,3,4,6-Tetrachloro-1,4-cyclohexadiene + H2O <=> 2,4,5-Trichloro-2,5-cyclohexadiene-1-ol + Hydrochloric acid (R05369, EC 3.8.1.5). Catalysed by haloalkane dehalogenase: BV210_00625.
  2,4,5-Trichloro-2,5-cyclohexadiene-1-ol <=> 2,5-Dichloro-2,5-cyclohexadiene-1,4-diol. 2,4,5-Trichloro-2,5-cyclohexadiene-1-ol + H2O <=> 2,5-Dichloro-2,5-cyclohexadiene-1,4-diol + Hydrochloric acid (R05370, EC 3.8.1.5). Catalysed by haloalkane dehalogenase: BV210_00625.
  3-Vinylcatechol <=> 2-Hydroxy-6-oxoocta-2,4,7-trienoate. 3-Vinylcatechol + Oxygen <=> 2-Hydroxy-6-oxoocta-2,4,7-trienoate (R05404, EC 1.13.11.2). Catalysed by catechol 2,3-dioxygenase: BV210_03795.
  Benzoylacetyl-CoA <=> Benzoyl-CoA. Benzoylacetyl-CoA + CoA <=> Benzoyl-CoA + Acetyl-CoA (R05506, EC 2.3.1.16). Catalysed by acetyl-CoA acyltransferase: BV210_07205, BV210_07750, BV210_17240.
  4-Chlorocatechol <=> 5-Chloro-2-hydroxymuconic semialdehyde. 4-Chlorocatechol + Oxygen <=> 5-Chloro-2-hydroxymuconic semialdehyde (R05406, EC 1.13.11.2). Catalysed by catechol 2,3-dioxygenase: BV210_03795.
  1-Hydroxymethylnaphthalene <=> 1-Naphthaldehyde. 1-Hydroxymethylnaphthalene + NAD+ <=> 1-Naphthaldehyde + NADH + H+ (R06917, EC 1.1.1.1). Catalysed by alcohol dehydrogenase, propanol-preferring: BV210_04805, BV210_09195.
  (2-Naphthyl)methanol <=> 2-Naphthaldehyde. (2-Naphthyl)methanol + NAD+ <=> 2-Naphthaldehyde + NADH + H+ (R06927, EC 1.1.1.1). Catalysed by alcohol dehydrogenase, propanol-preferring: BV210_04805, BV210_09195.
  2-Phenylacetamide <=> Phenylacetic acid. 2-Phenylacetamide + H2O <=> Phenylacetic acid + Ammonia (R02540, EC 3.5.1.4). Catalysed by amidase: BV210_03665.
  alpha-Oxo-benzeneacetic acid <=> Benzaldehyde. alpha-Oxo-benzeneacetic acid <=> Benzaldehyde + CO2 (R01764, EC 4.1.1.7). Catalysed by benzoylformate decarboxylase: BV210_16700.
  beta-1,2,3,4,5,6-Hexachlorocyclohexane <=> beta-2,3,4,5,6-Pentachlorocyclohexanol. beta-1,2,3,4,5,6-Hexachlorocyclohexane + H2O <=> beta-2,3,4,5,6-Pentachlorocyclohexanol + Hydrochloric acid (R07669, EC 3.8.1.5). Catalysed by haloalkane dehalogenase: BV210_00625.
  beta-2,3,4,5,6-Pentachlorocyclohexanol <=> beta-2,3,5,6-Tetrachloro-1,4-cyclohexanediol. beta-2,3,4,5,6-Pentachlorocyclohexanol + H2O <=> beta-2,3,5,6-Tetrachloro-1,4-cyclohexanediol + Hydrochloric acid (R07670, EC 3.8.1.5). Catalysed by haloalkane dehalogenase: BV210_00625.
  Benzamide <=> Benzoate. Benzamide + H2O <=> Benzoate + Ammonia (R05590, EC 3.5.1.4). Catalysed by amidase: BV210_03665.
  2,4-Diamino-6-nitrotoluene <=> 2,4-Diamino-6-hydroxylaminotoluene (R08034, EC 1.2.7.1). Catalysed by pyruvate ferredoxin oxidoreductase alpha subunit: BV210_02215; pyruvate ferredoxin oxidoreductase beta subunit: BV210_02210.
  Links (R)-(+)-Citronellal and Citronellate. (R)-(+)-Citronellal + NAD+ + H2O <=> Citronellate + NADH + H+ (R08087, EC 1.2.1.-). Catalysed by citronellol/citronellal dehydrogenase: BV210_15450.
  Links (S)-(-)-Citronellal and Citronellate. (S)-(-)-Citronellal + NAD+ + H2O <=> Citronellate + NADH + H+ (R08096, EC 1.2.1.-). Catalysed by citronellol/citronellal dehydrogenase: BV210_15450.
  Links beta-Citronellol and (R)-(+)-Citronellal. beta-Citronellol + NAD+ <=> (R)-(+)-Citronellal + NADH + H+ (R10125, EC 1.1.1.-). Catalysed by citronellol/citronellal dehydrogenase: BV210_15450.
  Links (-)-Citronellol and (S)-(-)-Citronellal. (-)-Citronellol + NAD+ <=> (S)-(-)-Citronellal + NADH + H+ (R10126, EC 1.1.1.-). Catalysed by citronellol/citronellal dehydrogenase: BV210_15450.
  3,24-Dioxocholest-4-en-26-oyl-CoA <=> 3-Oxochol-4-en-24-oyl-CoA. 3,24-Dioxocholest-4-en-26-oyl-CoA + CoA <=> 3-Oxochol-4-en-24-oyl-CoA + Propanoyl-CoA (R13467, EC 2.3.1.16). Catalysed by acetyl-CoA acyltransferase: BV210_07205, BV210_07750, BV210_17240.
  3,22-Dioxochol-4-en-24-oyl-CoA <=> 3-Oxopregnene-20-carboxyl-CoA. 3,22-Dioxochol-4-en-24-oyl-CoA + CoA <=> 3-Oxopregnene-20-carboxyl-CoA + Acetyl-CoA (R13471, EC 2.3.1.16). Catalysed by acetyl-CoA acyltransferase: BV210_07205, BV210_07750, BV210_17240.
  3-[(3aS,4S,5R,7aS)-5-Hydroxy-7a-methyl-1-oxooctahydro-1H-inden-4-yl]-3-oxopropanoyl-CoA <=> (3aS,4S,5R,7aS)-5-Hydroxy-7a-methyl-1-oxooctahydro-1H-indene-4-carboxyl-CoA + Acetyl-CoA. 3-[(3aS,4S,5R,7aS)-5-Hydroxy-7a-methyl-1-oxooctahydro-1H-inden-4-yl]-3-oxopropanoyl-CoA + CoA <=> (3aS,4S,5R,7aS)-5-Hydroxy-7a-methyl-1-oxooctahydro-1H-indene-4-carboxyl-CoA + Acetyl-CoA (R13479, EC 2.3.1.16). Catalysed by acetyl-CoA acyltransferase: BV210_07205, BV210_07750, BV210_17240.
  9-Carboxy-6-methyl-3,7-dioxononanoyl-CoA <=> 7-Carboxy-4-methyl-5-oxoheptanoyl-CoA. 9-Carboxy-6-methyl-3,7-dioxononanoyl-CoA + CoA <=> 7-Carboxy-4-methyl-5-oxoheptanoyl-CoA + Acetyl-CoA (R13483, EC 2.3.1.16). Catalysed by acetyl-CoA acyltransferase: BV210_07205, BV210_07750, BV210_17240.

Other genes on the map:
  BV210_16630: carnitine dehydratase [K01796; EC 5.1.99.4]

Modules complete in this genome:
  F420 biosynthesis, archaea (M00378)
  Assimilatory nitrate reduction, nitrate => ammonia (M00531)
  Sulfur reduction, sulfur => sulfide (M00986)

Related pathways:
  Glycolysis / Gluconeogenesis; Citrate cycle (TCA cycle); Pentose phosphate pathway; Fructose and mannose metabolism; Ascorbate and aldarate metabolism; Purine metabolism; Glycine, serine and threonine metabolism; Lysine biosynthesis; Lysine degradation; Tyrosine metabolism; Phenylalanine metabolism; Chlorocyclohexane and chlorobenzene degradation; Benzoate degradation; Inositol phosphate metabolism; Pyruvate metabolism; Xylene degradation; Chloroalkane and chloroalkene degradation; Naphthalene degradation; Aminobenzoate degradation; Glyoxylate and dicarboxylate metabolism; Styrene degradation; Methane metabolism; Carbon fixation by Calvin cycle; Other carbon fixation pathways; Vitamin B6 metabolism; Nicotinate and nicotinamide metabolism; Pinene, camphor and geraniol degradation; Nitrogen metabolism; Sulfur metabolism
